aerobic respiration I (cytochrome c) in an organism that the file does not name
Subsystem of halo_metacycmodel_50 (Halo-GEM), a genome-scale metabolic model of an organism that the file does not name. It holds 3 reactions and 10 genes.

reaction | equation | compartment | EC | gene rule | PMID
CYTOCHROME-C-OXIDASE-RXN: cytochrome c oxidase | 4 A-REDUCED-TORY-PROTEIN + oxygen + 4 H+ → 4 Cytochromes-C-Oxidized + 2 H2O | system | 1.9.3.1 | g3344 or g3721 or g3722 or g3724 | -
NADH-DEHYDROG-A-RXN: NADH:ubiquinone oxidoreductase (H+-transporting);NADH dehydrogenase;NADH-ubiquinone oxidoreductase;proton-translocating NADH-quinone oxidoreductase | NADH + H+ + UQ ⇌ NAD+ + UQH2 | system | 7.1.1.2 | g0698 or g1995 | -
SUCCINATE-DEHYDROGENASE-UBIQUINONE-RXN: succinate dehydrogenase (ubiquinone);succinate:quinone oxidoreductase;succinate-ubiquinone reductase | succinate + UQ → fumarate + UQH2 | system | 1.3.5.1 | g3027 or g3028 or g3029 or g3030 | -

Genes: g3344, g3721, g3722, g3724, g0698, g1995, g3027, g3028, g3029, g3030